One subsystem of Pseudomonas_aeruginosa_M55212_SEED_model (liaochen1988/Source_code_for_Pseudomonas_Metabolomics_Paper), a genome-scale metabolic model of Pseudomonas aeruginosa: 23 reactions and 17 genes.
The model file names no subsystems; reactions are grouped by the subsystem or pathway that their identifiers have in BiGG, VMH, KEGG or MetaCyc, so a group may be only a fragment of its pathway.

reaction | equation | compartment | EC | gene rule | PMID
Dodecanoyl acyl carrier protein malonyl CoA C acyltransferasedecarboxylating oxoacyl and enoyl reducing | NADH + 2 H+ + (2E)-Dodecenoyl-[acp] -> NAD + Dodecanoyl-ACP | cytosol_0 | 1.3.1.9, 2.3.1.86 | fig|287.6624.peg.981 or fig|287.6624.peg.4574 | -
dodecanoyl acyl carrier protein malonyl acyl carrier protein C acyltransferase decarboxylating | Dodecanoyl-ACP + Malonyl-acyl-carrierprotein- -> CO2 + 3-oxotetradecanoyl-acp + ACP | cytosol_0 | 2.3.1.179, 2.3.1.180, 2.3.1.41 | ((fig|287.6624.peg.2256 or fig|287.6624.peg.4265) and fig|287.6624.peg.1766) or fig|287.6624.peg.4363 | -
Acyl carrier protein acetyltransferase | CoA + H+ + hexadecanoyl-acp <-> Palmitoyl-CoA + ACP | cytosol_0 | - | fig|287.6624.peg.2252 or fig|287.6624.peg.237 | -
Malonyl CoA acyl carrier protein S malonyltransferase | H+ + Malonyl-CoA + ACP <-> CoA + Malonyl-acyl-carrierprotein- | cytosol_0 | 2.3.1.39, 2.3.1.85, 2.3.1.86 | fig|287.6624.peg.237 or fig|287.6624.peg.2252 | -
butyryl acyl carrier protein malonyl acyl carrier protein C acyltransferase decarboxylating | Butyryl-ACP + Malonyl-acyl-carrierprotein- -> CO2 + 3-Oxohexanoyl-[acp] + ACP | cytosol_0 | 2.3.1.179, 2.3.1.180, 2.3.1.41 | (fig|287.6624.peg.1766 and (fig|287.6624.peg.4265 or fig|287.6624.peg.2256)) or fig|287.6624.peg.4363 | -
fatty-acyl-ACP hydrolase | H2O + Octanoyl-ACP <-> H+ + octanoate + ACP | cytosol_0 | 3.1.2.-, 3.1.2.14 | fig|287.6624.peg.1482 | -
acetyl-CoA:[acyl-carrier-protein] S-acetyltransferase | Acetyl-CoA + ACP <-> CoA + Acetyl-ACP | cytosol_0 | 2.3.1.179, 2.3.1.180, 2.3.1.38 | fig|287.6624.peg.1766 and (fig|287.6624.peg.4265 or fig|287.6624.peg.2256) | -
Acyl acyl carrier protein malonyl acyl carrier protein C acyltransferase decarboxylating | Malonyl-acyl-carrierprotein- + Acetyl-ACP -> CO2 + Acetoacetyl-ACP + ACP | cytosol_0 | 2.3.1.179, 2.3.1.180, 2.3.1.41 | (fig|287.6624.peg.1766 and (fig|287.6624.peg.2256 or fig|287.6624.peg.4265)) or fig|287.6624.peg.4363 | -
fatty-acyl-ACP hydrolase | H2O + Decanoyl-ACP <-> H+ + Decanoate + ACP | cytosol_0 | 3.1.2.-, 3.1.2.14 | fig|287.6624.peg.1482 | -
hexanoyl acyl carrier protein malonyl acyl carrier protein C acyltransferase decarboxylating | H+ + Hexanoyl-ACP + Malonyl-acyl-carrierprotein- -> CO2 + 3-oxooctanoyl-acp + ACP | cytosol_0 | 2.3.1.179, 2.3.1.180, 2.3.1.41 | (fig|287.6624.peg.1766 and (fig|287.6624.peg.4265 or fig|287.6624.peg.2256)) or fig|287.6624.peg.4363 | -
Decanoyl acyl carrier protein malonyl acyl carrier protein C acyltransferase decarboxylating | Decanoyl-ACP + Malonyl-acyl-carrierprotein- -> CO2 + 3-oxododecanoyl-acp + ACP | cytosol_0 | 2.3.1.179, 2.3.1.180, 2.3.1.41 | (fig|287.6624.peg.1766 and (fig|287.6624.peg.2256 or fig|287.6624.peg.4265)) or fig|287.6624.peg.4363 | -
Tetradecanoyl acyl carrier protein malonyl acyl carrier protein C acyltransferase decarboxylating | Myristoyl-ACP + Malonyl-acyl-carrierprotein- -> CO2 + 3-oxohexadecanoyl-acp + ACP | cytosol_0 | 2.3.1.179, 2.3.1.180, 2.3.1.41 | (fig|287.6624.peg.1766 and (fig|287.6624.peg.2256 or fig|287.6624.peg.4265)) or fig|287.6624.peg.4363 | -
Octanoyl acyl carrier protein malonyl acyl carrier protein C acyltransferase decarboxylating | Octanoyl-ACP + Malonyl-acyl-carrierprotein- -> CO2 + 3-oxodecanoyl-acp + ACP | cytosol_0 | 2.3.1.179, 2.3.1.180, 2.3.1.41 | (fig|287.6624.peg.1766 and (fig|287.6624.peg.2256 or fig|287.6624.peg.4265)) or fig|287.6624.peg.4363 | -
Decanoyl acyl carrier protein malonyl CoA C acyltransferasedecarboxylating oxoacyl and enoyl reducing | NADH + 2 H+ + (2E)-Decenoyl-[acp] -> NAD + Decanoyl-ACP | cytosol_0 | 1.3.1.9, 2.3.1.86 | fig|287.6624.peg.981 or fig|287.6624.peg.4574 | -
Butyryl acyl carrier protein malonyl CoA C acyltransferasedecarboxylating oxoacyl and enoyl reducing | NADH + 2 H+ + But-2-enoyl-[acyl-carrier protein] -> NAD + Butyryl-ACP | cytosol_0 | 1.3.1.9, 2.3.1.86 | fig|287.6624.peg.981 or fig|287.6624.peg.4574 | -
rxn07579 | NADH + H+ + (2E)-Octadecenoyl-[acp] <-> NAD + Stearoyl-[acyl-carrier protein] | cytosol_0 | 1.3.1.-, 1.3.1.9 | fig|287.6624.peg.981 or fig|287.6624.peg.4574 | -
Octanoyl acyl carrier protein malonyl CoA C acyltransferasedecarboxylating oxoacyl and enoyl reducing | NADH + H+ + (2E)-Octenoyl-[acp] -> NAD + Octanoyl-ACP | cytosol_0 | 1.3.1.9, 2.3.1.86 | fig|287.6624.peg.981 or fig|287.6624.peg.4574 | -
Palmitate:CoA ligase (AMP-forming) | ATP + CoA + Palmitate -> PPi + AMP + H+ + Palmitoyl-CoA | cytosol_0 | 6.2.1.3 | (fig|287.6624.peg.4371 or fig|287.6624.peg.1238 or fig|287.6624.peg.1806 or fig|287.6624.peg.1805) or fig|287.6624.peg.5453 | -
Acetyl-CoA:carbon-dioxide ligase (ADP-forming) | ATP + Acetyl-CoA + H2CO3 <-> ADP + Phosphate + H+ + Malonyl-CoA | cytosol_0 | 6.4.1.2 | (fig|287.6624.peg.532 or fig|287.6624.peg.4960) or fig|287.6624.peg.531 | -
Hexadecanoyl acyl carrier protein malonyl CoA C acyltransferasedecarboxylating oxoacyl and enoyl reducing | NADH + H+ + (2E)-Hexadecenoyl-[acp] -> NAD + hexadecanoyl-acp | cytosol_0 | 1.3.1.9, 2.3.1.86 | fig|287.6624.peg.4574 or fig|287.6624.peg.981 | -
Tetradecanoyl acyl carrier protein malonyl CoA C acyltransferasedecarboxylating oxoacyl and enoyl reducing | NAD + Myristoyl-ACP <-> NADH + 2 H+ + (2E)-Tetradecenoyl-[acp] | cytosol_0 | 1.3.1.9, 2.3.1.86 | fig|287.6624.peg.981 or fig|287.6624.peg.4574 | -
(3R)-3-Hydroxypalmitoyl-[acyl-carrier-protein] hydro-lyase | (2E)-Tetradecenoyl-[acp] + H2O -> HMA | cytosol_0 | 2.3.1.85, 2.3.1.86, 4.2.1.59 | unknown gene | -
Hexanoyl acyl carrier protein malonyl CoA C acyltransferasedecarboxylating oxoacyl and enoyl reducing | NADH + H+ + (2E)-Hexenoyl-[acp] -> NAD + Hexanoyl-ACP | cytosol_0 | 1.3.1.9, 2.3.1.86 | fig|287.6624.peg.981 or fig|287.6624.peg.4574 | -

Subsystem: Fatty acid biosynthesis